Arabidopsis_thaliana_SEED_model (jordandowell/MetabolicConstraintCobra): Phenylalanine metabolism
Organism: Arabidopsis thaliana
7 reactions and 13 genes.
The model file names no subsystems; reactions are grouped by the subsystem or pathway that their identifiers have in BiGG, VMH, KEGG or MetaCyc, so a group may be only a fragment of its pathway.

1. L-Phenylalanine:2-oxoglutarate aminotransferase, EC 2.6.1.1, 2.6.1.5, 2.6.1.57
   2-Oxoglutarate + L-Phenylalanine <-> L-Glutamate + Phenylpyruvate  (cytosol_0)
   Genes: ASP1 or ASP5 or ASP4 or ASP3 or AAT or ASP2

2. L-Phenylalanine:2-oxoglutarate aminotransferase, EC 2.6.1.1, 2.6.1.5, 2.6.1.57
   2-Oxoglutarate + L-Phenylalanine <-> L-Glutamate + Phenylpyruvate  (stroma_0)
   Genes: ASP1 or ASP5 or ASP4 or ASP3 or AAT or ASP2

3. L-Phenylalanine:2-oxoglutarate aminotransferase, EC 2.6.1.1, 2.6.1.5, 2.6.1.57
   2-Oxoglutarate + L-Phenylalanine <-> L-Glutamate + Phenylpyruvate  (mitochondria_0)
   Genes: ASP1 or ASP5 or ASP4 or ASP3 or AAT or ASP2

4. L-Phenylalanine:2-oxoglutarate aminotransferase, EC 2.6.1.1, 2.6.1.5, 2.6.1.57
   2-Oxoglutarate + L-Phenylalanine <-> L-Glutamate + Phenylpyruvate  (peroxisome_0)
   Genes: ASP1 or ASP5 or ASP4 or ASP3 or AAT or ASP2

5. L phenylalanine ammonia lyase trans cinnamate forming, EC 4.3.1.24, 4.3.1.25, 4.3.1.5
   L-Phenylalanine -> NH3 + (E)-Cinnamate  (cytosol_0)
   Genes: PAL4 or PAL1 or PAL2 or PAL3

6. trans-Cinnamate,NADPH:oxygen oxidoreductase (2-hydroxylating), EC 1.14.13.14
   NADPH + O2 + H+ + (E)-Cinnamate -> H2O + NADP + trans-2-Hydroxycinnamate  (cytosol_0)
   Genes: unknown gene

7. S-Adenosyl-L-methionine:caffeoyl-CoA 3-O-methyltransferase, EC 2.1.1.104
   S-Adenosyl-L-methionine + Caffeoyl-CoA <-> S-Adenosyl-homocysteine + H+ + Feruloyl-CoA  (cytosol_0)
   Genes: CCoAOMT1 or AT4G26220 or CCOAMT

Genes: ASP1, ASP5, ASP4, ASP3, AAT, ASP2, PAL4, PAL1, PAL2, PAL3, CCoAOMT1, AT4G26220, CCOAMT